Alternate Carbon Metabolism in Escherichia coli
Subsystem of Escherichia coli str. K-12 substr. MG1655 (cgj-tang/MAMBO_MCMC_run), a genome-scale metabolic model of Escherichia coli. It holds 115 reactions and 128 genes.
The model file names no subsystems; reactions are grouped by the subsystem or pathway that their identifiers have in BiGG, VMH, KEGG or MetaCyc, so a group may be only a fragment of its pathway.

reaction | equation | compartment | EC | gene rule | PMID
12PPDt: S-Propane-1,2-diol facilitated transport | (S)-propane-1,2-diol [extracellular] <-> (S)-propane-1,2-diol [cytosol] | several | - | - | -
LCARS: lacaldehyde reductase (S-propane-1,2-diol forming) | H+ + (S)-lactaldehyde + NADH <-> (S)-propane-1,2-diol + NAD+ | cytosol | 1.1.1.77 | 0000000.0.peg.2899 | -
3HCINNMH: 3-hydroxycinnamate hydroxylase | 3-hydroxycinnamic acid + H+ + NADH + O2 -> 2,3-dihydroxicinnamic acid + H2O + NAD+ | cytosol | 1.14.13.- | 0000000.0.peg.355 | -
3HPPPNH: 3-(3-hydroxy-phenyl)propionate hydroxylase | 3-(3-hydroxy-phenyl)propionate + H+ + NADH + O2 -> 3-(2,3-Dihydroxyphenyl)propanoate + H2O + NAD+ | cytosol | 1.14.13.- | 0000000.0.peg.355 | -
5DGLCNR: 5-dehydro-D-gluconate reductase | 5-Dehydro-D-gluconate + H+ + NADPH <-> D-gluconate + NADP+ | cytosol | 1.1.1.69 | 0000000.0.peg.4397 | -
GNK: gluconokinase | ATP + D-gluconate -> 6-Phospho-D-gluconate + ADP + H+ | cytosol | 2.7.1.12 | 0000000.0.peg.3533 or 0000000.0.peg.4399 | -
A5PISO: arabinose-5-phosphate isomerase | D-ribulose 5-phosphate(2-) <-> D-Arabinose 5-phosphate | cytosol | 5.3.1.13 | 0000000.0.peg.3291 | -
AB6PGH: Arbutin 6-phosphate glucohydrolase | Arbutin 6-phosphate + H2O -> D-Glucose 6-phosphate + Hydroquinone | cytosol | 3.2.1.86 | 0000000.0.peg.2996 or 0000000.0.peg.3844 | -
PGMT: phosphoglucomutase | D-Glucose 1-phosphate <-> D-Glucose 6-phosphate | cytosol | 5.4.2.2 | 0000000.0.peg.717 | -
TRE6PS: alpha,alpha-trehalose-phosphate synthase (UDP-forming) | D-Glucose 6-phosphate + UDPglucose -> H+ + alpha,alpha-Trehalose 6-phosphate + UDP | cytosol | 2.4.1.15 | 0000000.0.peg.1977 | -
TRE6PH: trehalose-6-phosphate hydrolase | H2O + alpha,alpha-Trehalose 6-phosphate -> D-Glucose 6-phosphate + D-glucose | cytosol | 3.2.1.93 | 0000000.0.peg.4371 | -
XYLI2: xylose isomerase | D-glucose <-> D-Fructose | cytosol | 5.3.1.5 | 0000000.0.peg.3680 | -
HEX7: hexokinase (D-fructose:ATP) | ATP + D-Fructose -> ADP + D-Fructose 6-phosphate + H+ | cytosol | 2.7.1.1 | 0000000.0.peg.3995 | -
M1PD: mannitol-1-phosphate 5-dehydrogenase | D-Mannitol 1-phosphate + NAD+ <-> D-Fructose 6-phosphate + H+ + NADH | cytosol | 1.1.1.17 | 0000000.0.peg.3718 | -
MAN6PI: mannose-6-phosphate isomerase | D-Mannose 6-phosphate <-> D-Fructose 6-phosphate | cytosol | 5.3.1.8 | 0000000.0.peg.1684 | -
SBTPD: sorbitol-6-phosphate dehydrogenase | NAD+ + D-Sorbitol 6-phosphate <-> D-Fructose 6-phosphate + H+ + NADH | cytosol | 1.1.1.140 | 0000000.0.peg.2796 | -
TRE6PP: trehalose-phosphatase | H2O + alpha,alpha-Trehalose 6-phosphate -> phosphate + Trehalose | cytosol | 3.1.3.12 | 0000000.0.peg.1978 | -
TREH: alpha,alpha-trehalase | H2O + Trehalose -> 2 D-glucose | cytosol | 3.2.1.28 | 0000000.0.peg.1243 or 0000000.0.peg.3628 | -
ACNML: N-Acetylneuraminate lyase | N-acetylneuraminate -> N-acetyl-D-mannosamine + pyruvate | cytosol | 4.1.3.3 | 0000000.0.peg.3321 | -
AMANK: N-acetyl-D-mannosamine kinase | N-acetyl-D-mannosamine + ATP -> N-acetyl-D-mannosamine 6-phosphate(2-) + ADP + H+ | cytosol | 2.7.1.60 | 0000000.0.peg.3318 | -
AMANAPEr: N-acetylmannosamine 6-phosphate epimerase | N-acetyl-D-mannosamine 6-phosphate(2-) <-> N-acetyl-D-glucosamine 6-phosphate(2-) | cytosol | 5.1.3.9 | 0000000.0.peg.3319 | -
AGDC: N-acetylglucosamine-6-phosphate deacetylase | N-acetyl-D-glucosamine 6-phosphate(2-) + H2O -> acetate + D-Glucosamine 6-phosphate | cytosol | 3.5.1.25 | 0000000.0.peg.702 | -
G6PDA: glucosamine-6-phosphate deaminase | D-Glucosamine 6-phosphate + H2O -> D-Fructose 6-phosphate + Ammonium | cytosol | 3.5.99.6 | 0000000.0.peg.703 | -
DDPGALA: 2-dehydro-3-deoxy-6-phosphogalactonate aldolase | 2-Dehydro-3-deoxy-D-galactonate 6-phosphate <-> Glyceraldehyde 3-phosphate + pyruvate | cytosol | 4.1.2.21 | 0000000.0.peg.3816 | -
TGBPA: Tagatose-bisphosphate aldolase | D-Tagatose 1,6-biphosphate <-> Dihydroxyacetone phosphate + Glyceraldehyde 3-phosphate | cytosol | 4.1.2.40 | 0000000.0.peg.2173 or 0000000.0.peg.3232 | -
ALKP: alkaline phosphatase | Dihydroxyacetone phosphate + H2O -> glycerone + phosphate | cytosol | 3.1.3.1 | 0000000.0.peg.395 | -
DHAPT: Dihydroxyacetone phosphotransferase | glycerone + Phosphoenolpyruvate -> Dihydroxyacetone phosphate + pyruvate | cytosol | 2.7.1.121 | 0000000.0.peg.1245 and 0000000.0.peg.1246 and 0000000.0.peg.1247 | -
FCLPA: L-fuculose 1-phosphate aldolase | L-Fuculose 1-phosphate <-> Dihydroxyacetone phosphate + (S)-lactaldehyde | cytosol | 4.1.2.17 | 0000000.0.peg.2900 | -
G3PD2: glycerol-3-phosphate dehydrogenase (NADP) | Glycerol 3-phosphate + NADP+ <-> Dihydroxyacetone phosphate + H+ + NADPH | cytosol | 1.1.1.94 | 0000000.0.peg.3727 | -
RMPA: Rhamnulose-1-phosphate aldolase | L-Rhamnulose 1-phosphate <-> Dihydroxyacetone phosphate + (S)-lactaldehyde | cytosol | 4.1.2.19 | 0000000.0.peg.4017 | -
LCADi: lactaldehyde dehydrogenase | H2O + (S)-lactaldehyde + NAD+ -> 2 H+ + (S)-lactate + NADH | cytosol | 1.2.1.21 | 0000000.0.peg.1478 or 0000000.0.peg.3704 | -
MCITL2: methylisocitrate lyase | (2S,3R)-3-hydroxybutane-1,2,3-tricarboxylate <-> pyruvate + Succinate | cytosol | 4.1.3.30 | 0000000.0.peg.339 | -
ADNUC: adenosine hydrolase | Adenosine + H2O -> Adenine + D-ribose | cytosol | 3.2.2.8 | 0000000.0.peg.2247 or 0000000.0.peg.27 or 0000000.0.peg.682 | -
RBK: ribokinase | ATP + D-ribose -> ADP + H+ + alpha-D-Ribose 5-phosphate | cytosol | 2.7.1.15 | 0000000.0.peg.3877 | -
PPM: phosphopentomutase | alpha-D-Ribose 1-phosphate <-> alpha-D-Ribose 5-phosphate | cytosol | 5.4.2.7 | 0000000.0.peg.4531 | -
ALCD1: alcohol dehydrogenase (methanol) | methanol + NAD+ <-> formaldehyde + H+ + NADH | cytosol | 1.1.1.1 | - | -
ALCD19: alcohol dehydrogenase (glycerol) | D-Glyceraldehyde + H+ + NADH <-> Glycerol + NAD+ | cytosol | 1.1.1.1 | 0000000.0.peg.1290 or 0000000.0.peg.1545 or 0000000.0.peg.332 or 0000000.0.peg.3705 or 0000000.0.peg.4400 | -
GLYCDx: Glycerol dehydrogenase | Glycerol + NAD+ -> glycerone + H+ + NADH | cytosol | 1.1.1.6 | 0000000.0.peg.4067 or 0000000.0.peg.628 | -
GLYK: glycerol kinase | ATP + Glycerol -> ADP + Glycerol 3-phosphate + H+ | cytosol | 2.1.4.1 | 0000000.0.peg.4043 | -
ALTRH: altronate hydrolase | D-Altronate -> 2-Dehydro-3-deoxy-D-gluconate + H2O | cytosol | 4.2.1.7 | 0000000.0.peg.3186 | -
DDGLK: 2-dehydro-3-deoxygluconokinase | 2-Dehydro-3-deoxy-D-gluconate + ATP -> 2-Dehydro-3-deoxy-D-gluconate 6-phosphate + ADP + H+ | cytosol | 2.7.1.178, 2.7.1.45 | 0000000.0.peg.3636 | -
AMALT1: Amylomaltase (maltotriose) | Maltose + maltotriose -> D-glucose + Maltotetraose | cytosol | 2.4.1.25 | 0000000.0.peg.3512 | -
AMALT2: Amylomaltase (maltotetraose) | Maltose + Maltotetraose -> D-glucose + maltopentaose | cytosol | 2.4.1.25 | 0000000.0.peg.3512 | -
AMALT3: Amylomaltase (maltopentaose) | Maltose + maltopentaose -> D-glucose + Maltohexaose | cytosol | 2.4.1.25 | 0000000.0.peg.3512 | -
AMALT4: Amylomaltase (maltohexaose) | Maltose + Maltohexaose -> D-glucose + maltoheptaose | cytosol | 2.4.1.25 | 0000000.0.peg.3512 | -
MLTP3: Maltodextrin phosphorylase (maltoheptaose) | maltoheptaose + phosphate <-> D-Glucose 1-phosphate + Maltohexaose | cytosol | 2.4.1.1 | 0000000.0.peg.3513 | -
MLTP1: Maltodextrin phosphorylase (maltopentaose) | maltopentaose + phosphate <-> D-Glucose 1-phosphate + Maltotetraose | cytosol | 2.4.1.1 | 0000000.0.peg.3513 | -
MLTP2: Maltodextrin phosphorylase (maltohexaose) | Maltohexaose + phosphate <-> D-Glucose 1-phosphate + maltopentaose | cytosol | 2.4.1.1 | 0000000.0.peg.3513 | -
UGLT: UDPglucose--hexose-1-phosphate uridylyltransferase | (2R,3R,4S,5R,6R)-3,4,5-trihydroxy-6-(hydroxymethyl)oxan-2-yl phosphate + UDPglucose <-> D-Glucose 1-phosphate + UDP-D-galactose(2-) | cytosol | 2.7.7.12 | - | -
UDPG4E: UDPglucose 4-epimerase | UDPglucose <-> UDP-D-galactose(2-) | cytosol | 5.1.3.2 | 0000000.0.peg.785 | -
ARAI: L-arabinose isomerase | L-arabinose <-> L-Ribulose | cytosol | 5.3.1.4 | 0000000.0.peg.64 | -
RBK_L1: L-ribulokinase (L-ribulose) | ATP + L-Ribulose -> ADP + H+ + L-Ribulose 5-phosphate | cytosol | 2.7.1.16 | 0000000.0.peg.65 | -
RBP4E: L-ribulose-phosphate 4-epimerase | L-Ribulose 5-phosphate <-> D-xylulose 5-phosphate(2-) | cytosol | 5.1.3.4 | 0000000.0.peg.3698 or 0000000.0.peg.63 | -
ASCBPL: L-ascorbate 6-phosphate lactonase | L-ascorbate-6-phosphate + H2O -> 3-keto-L-gulonate-6-phosphate + H+ | cytosol | 3.1.1.- | 0000000.0.peg.4324 | -
KG6PDC: 3-keto-L-gulonate 6-phosphate decarboxylase | 3-keto-L-gulonate-6-phosphate + H+ -> CO2 + L-Xylulose 5-phosphate | cytosol | 4.1.1.85 | 0000000.0.peg.4328 | -
BGLA1: 6-phospho-beta-glucosidase | 6-Phospho-beta-D-glucosyl-(1,4)-D-glucose + H2O -> D-Glucose 6-phosphate + D-glucose | cytosol | 3.2.1.86 | 0000000.0.peg.2996 or 0000000.0.peg.3844 | -
BUTCT: Acetyl-CoA:butyrate-CoA transferase | Acetyl-CoA + butyrate -> acetate + Butanoyl-CoA | cytosol | 2.8.3.8 | - | -
CINNDO: Cinnamate dioxygenase | trans-Cinnamate + H+ + NADH + O2 -> cis-3-(3-carboxyethenyl)-3,5-cyclohexadiene-1,2-diol + NAD+ | cytosol | 1.14.12.19, 1.14.12.- | 0000000.0.peg.2639 and 0000000.0.peg.2640 | -
DHCIND: 2,3-dihydroxycinnamate dehydrogenase | cis-3-(3-carboxyethenyl)-3,5-cyclohexadiene-1,2-diol + NAD+ -> 2,3-dihydroxicinnamic acid + H+ + NADH | cytosol | 1.3.1.87 | 0000000.0.peg.2642 | -
DKGLCNR1: 2,5-diketo-D-gluconate reductase | 2,5-diketo-D-gluconate + H+ + NADPH -> 2-Dehydro-L-gulonate + NADP+ | cytosol | 1.1.1.346 | 0000000.0.peg.209 and 0000000.0.peg.3107 | -
DOGULNR: 2,3 dioxo-L-gulonate reductase | (4R,5S)-4,5,6-trihydroxy-2,3-dioxohexanoate + H+ + NADH -> 3-dehydro-L-gulonate + NAD+ | cytosol | 1.1.1.- | 0000000.0.peg.3690 | -
DRBK: Deoxyribokinase | ATP + 2-deoxy-D-ribose -> 2-deoxy-D-ribose 5-phosphate(2-) + ADP + H+ | cytosol | 2.7.1.15 | 0000000.0.peg.3877 | -
FCI: L-fucose isomerase | L-fucose <-> L-fuculose | cytosol | 5.3.1.25 | 0000000.0.peg.2902 | -
FCLK: L-fuculokinase | ATP + L-fuculose -> ADP + L-Fuculose 1-phosphate + H+ | cytosol | 2.7.1.51 | 0000000.0.peg.2903 | -
FRUK: fructose-1-phosphate kinase | ATP + D-Fructose 1-phosphate -> ADP + D-Fructose 1,6-bisphosphate + H+ | cytosol | 2.7.1.56 | 511145.12.peg.2253 | -
GALCTD: galactarate dehydratase | D-Galactarate -> 5-Dehydro-4-deoxy-D-glucarate + H2O | cytosol | 4.2.1.42 | 0000000.0.peg.3222 | -
GLCRAL: 5-dehydro-4-deoxyglucarate aldolase | 5-Dehydro-4-deoxy-D-glucarate -> 2-Hydroxy-3-oxopropanoate + pyruvate | cytosol | 4.1.2.20 | 0000000.0.peg.3219 | -
HPYRI: hydroxypyruvate isomerase | 3-hydroxypyruvate <-> 2-Hydroxy-3-oxopropanoate | cytosol | 5.3.1.22 | 0000000.0.peg.2833 or 0000000.0.peg.529 | -
TRSARr: tartronate semialdehyde reductase | 2-Hydroxy-3-oxopropanoate + H+ + NADH <-> D-glycerate + NAD+ | cytosol | 1.1.1.60 | 0000000.0.peg.3218 or 0000000.0.peg.530 | -
GALCTND: galactonate dehydratase | D-Galactonate -> 2-Dehydro-3-deoxy-D-galactonate + H2O | cytosol | 4.2.1.6 | 0000000.0.peg.3815 | -
DDGALK: 2-dehydro-3-deoxygalactonokinase | 2-Dehydro-3-deoxy-D-galactonate + ATP -> 2-Dehydro-3-deoxy-D-galactonate 6-phosphate + ADP + H+ | cytosol | 2.7.1.58 | 0000000.0.peg.3817 | -
GALS3: a-galactosidase (melibiose) | H2O + Melibiose -> D-Galactose + D-glucose | cytosol | 3.2.1.22 | 0000000.0.peg.4250 | -
GGGABADr: gamma-glutamyl-gamma aminobutyric acid dehydrogenase | gamma-glutamyl-gamma-butyraldehyde + H2O + NADP+ <-> gamma-glutamyl-gamma aminobutyric acid + 2 H+ + NADPH | cytosol | 1.2.1.- | 0000000.0.peg.1356 | -
GLCRD: glucarate dehydratase | D-glucarate(2-) -> 5-Dehydro-4-deoxy-D-glucarate + H2O | cytosol | 4.2.1.40 | 0000000.0.peg.2887 | -
GLTPD: Galactitol-1-phosphate dehydrogenase | Galactitol 1-phosphate + NAD+ <-> H+ + NADH + D-Tagatose 6-phosphate | cytosol | 1.1.1.251 | 0000000.0.peg.2168 | -
PFK_2: Phosphofructokinase | ATP + D-Tagatose 6-phosphate -> ADP + H+ + D-Tagatose 1,6-biphosphate | cytosol | 2.7.1.11 | 0000000.0.peg.2253 or 0000000.0.peg.4032 | -
GUI1: glucuronate isomerase (D-glucuronate) | D-glucuronate <-> D-Fructuronate | cytosol | 5.3.1.12 | 0000000.0.peg.3187 | -
MANAO: Mannonate oxidoreductase | D-Mannonate + NAD+ <-> D-Fructuronate + H+ + NADH | cytosol | 1.1.1.57 | 0000000.0.peg.1612 or 0000000.0.peg.2260 or 0000000.0.peg.4464 | -
GUI2: glucuronate isomerase (D-galacturonate) | D-Galacturonate <-> D-Tagaturonate | cytosol | 5.3.1.12 | 0000000.0.peg.3187 | -
TAGURr: tagaturonate reductase | D-Altronate + NAD+ <-> H+ + NADH + D-Tagaturonate | cytosol | 1.1.1.58 | 0000000.0.peg.1589 | -
HADPCOADH3: 3-hydroxyadipyl-CoA dehydrogenase (NADH) | (3S)-3-Hydroxyadipyl-CoA + NAD+ -> H+ + NADH + 3-Oxoadipyl-CoA | cytosol | 1.1.1.35 | 0000000.0.peg.2437 or 0000000.0.peg.3960 | -
HEX4: hexokinase (D-mannose:ATP) | ATP + D-Mannose -> ADP + H+ + D-Mannose 6-phosphate | cytosol | 2.7.1.7 | - | -
PMANM: phosphomannomutase | D-Mannose 1-phosphate <-> D-Mannose 6-phosphate | cytosol | 5.4.2.8 | 0000000.0.peg.2125 | -
HKNDDH: 2-hydroxy-6-ketonona-2,4-dienedioic acid hydrolase | H2O + 2-Hydroxy-6-oxonona-2,4-diene-1,9-dioate -> H+ + 2-Oxopent-4-enoate + Succinate | cytosol | 3.7.1.- | 0000000.0.peg.357 | -
OP4ENH: 2-oxopent-4-enoate hydratase | H2O + 2-Oxopent-4-enoate -> 4-Hydroxy-2-oxopentanoate | cytosol | 4.2.1.80 | 0000000.0.peg.358 | -
HOPNTAL: 4-hydroxy-2-oxopentanoate aldolase | 4-Hydroxy-2-oxopentanoate -> acetaldehyde + pyruvate | cytosol | 4.1.3.39 | 0000000.0.peg.360 | -
HKNTDH: 2-hydroxy-6-ketononotrienedioate hydrolase | H2O + 2-hydroxy-6-ketononatrienedioate -> Fumarate + H+ + 2-Oxopent-4-enoate | cytosol | 3.7.1.14 | 0000000.0.peg.357 | -
IDOND: L-idonate 5-dehydrogenase | 5-Dehydro-D-gluconate + H+ + NADH <-> L-Idonate + NAD+ | cytosol | 1.1.1.264 | 0000000.0.peg.4398 | -
IDOND2: L-indonate 5-dehydrogenase (NADP) | 5-Dehydro-D-gluconate + H+ + NADPH -> L-Idonate + NADP+ | cytosol | 1.1.1.264 | 0000000.0.peg.4398 | -
LACZ: b-galactosidase | H2O + Lactose -> D-Galactose + D-glucose | cytosol | 3.2.1.23 | 0000000.0.peg.352 | -
MALDDH: malate decarboxylating oxidoreductase (decarboxylating) | D-Malate + NAD+ -> CO2 + NADH + pyruvate | cytosol | 1.1.1.83 | 0000000.0.peg.1876 | -
MALTATr: maltose O-acetyltransferase | Acetyl-CoA + Maltose <-> Acetyl-maltose + CoA | cytosol | 2.3.1.79 | 0000000.0.peg.477 | -
MMCD: Methylmalonyl-CoA decarboxylase | H+ + (S)-methylmalonyl-CoA(5-) -> CO2 + Propanoyl-CoA | cytosol | 4.1.1.9 | 0000000.0.peg.3014 | -
MCITS: 2-methylcitrate synthase | H2O + Oxaloacetate + Propanoyl-CoA -> 2-methylcitrate(3-) + CoA + H+ | cytosol | 2.3.3.5 | 0000000.0.peg.340 | -
MCITD: 2-methylcitrate dehydratase | 2-methylcitrate(3-) -> (Z)-but-2-ene-1,2,3-tricarboxylate + H2O | cytosol | 4.2.1.79 | 0000000.0.peg.341 | -
MICITDr: 2-methylisocitrate dehydratase | (Z)-but-2-ene-1,2,3-tricarboxylate + H2O <-> (2S,3R)-3-hydroxybutane-1,2,3-tricarboxylate | cytosol | 4.2.1.99 | 0000000.0.peg.1327 | -
PTA2: Phosphate acetyltransferase | phosphate + Propanoyl-CoA -> CoA + Propanoyl phosphate | cytosol | 2.3.1.8 | 0000000.0.peg.2392 | -
PPAKr: Propionate kinase | ADP + Propanoyl phosphate <-> ATP + propionate | cytosol | 2.7.2.1 | 0000000.0.peg.2391 or 0000000.0.peg.3209 or 0000000.0.peg.3209 | -
ACCOAL: acetate-CoA ligase (ADP-forming) | ATP + CoA + propionate -> ADP + phosphate + Propanoyl-CoA | cytosol | 6.2.1.13 | 0000000.0.peg.342 and 0000000.0.peg.4192 | -
MNNH: D-mannonate hydrolyase | D-Mannonate -> 2-Dehydro-3-deoxy-D-gluconate + H2O | cytosol | 4.2.1.8 | 0000000.0.peg.4463 | -
OBTFL: 2-Oxobutanoate formate lyase | 2-Oxobutanoate + CoA -> Formate + Propanoyl-CoA | cytosol | 2.3.1.54 | 0000000.0.peg.2682 or 0000000.0.peg.3208 or 0000000.0.peg.3208 or 0000000.0.peg.4072 or 0000000.0.peg.850 or 0000000.0.peg.934 | -
PACCOAL: phenylacetate-CoA ligase | ATP + CoA + phenylacetate -> AMP + phenylacetyl-CoA(4-) + Diphosphate | cytosol | 6.2.1.30 | 0000000.0.peg.1461 | -
PGLYCP: Phosphoglycolate phosphatase | 2-phosphonatoglycolate(3-) + H2O -> glycolate + phosphate | cytosol | 3.1.3.18 | 0000000.0.peg.3478 | -
GLYCTO2: Glycolate oxidase | glycolate + Ubiquinone-8 -> glyoxylate + Ubiquinol-8 | cytosol | 1.1.3.15 | 0000000.0.peg.3072 and 0000000.0.peg.3073 and 0000000.0.peg.3074 | -
GLYCTO3: Glycolate oxidase | glycolate + Menaquinone 8 -> glyoxylate + Menaquinol 8 | cytosol | 1.1.3.15 | 0000000.0.peg.3072 and 0000000.0.peg.3073 and 0000000.0.peg.3074 | -
GLYCTO4: Glycolate oxidase | 2-Demethylmenaquinone 8 + glycolate -> 2-Demethylmenaquinol 8 + glyoxylate | cytosol | 1.1.3.15 | 0000000.0.peg.3072 and 0000000.0.peg.3073 and 0000000.0.peg.3074 | -
PPPNDO: Phenylpropanoate Dioxygenase | H+ + NADH + O2 + Phenylpropanoate -> cis-3-(3-carboxyethyl)-3,5-cyclohexadiene-1,2-diol + NAD+ | cytosol | 1.14.12.19 | 0000000.0.peg.2639 and 0000000.0.peg.2640 and 0000000.0.peg.2641 and 0000000.0.peg.2643 | -
DHPPD: 2,3-dihydroxyphenylpropionate dehydrogenase | cis-3-(3-carboxyethyl)-3,5-cyclohexadiene-1,2-diol + NAD+ -> 3-(2,3-Dihydroxyphenyl)propanoate + H+ + NADH | cytosol | 1.3.1.87 | 0000000.0.peg.2642 | -
RMI: L-rhamnose isomerase | L-Rhamnose <-> L-Rhamnulose | cytosol | 5.3.1.14 | 0000000.0.peg.4018 | -
RMK: rhamnulokinase | ATP + L-Rhamnulose -> ADP + H+ + L-Rhamnulose 1-phosphate | cytosol | 2.7.1.5 | 0000000.0.peg.4019 | -
TARTD: L(+)-tartrate dehydratase | L-tartrate -> H2O + Oxaloacetate | cytosol | 4.2.1.32 | 0000000.0.peg.3155 and 0000000.0.peg.3156 | -
TAUDO: Taurine dioxygenase | 2-Oxoglutarate + O2 + Taurine -> Aminoacetaldehyde + CO2 + H+ + Sulfite + Succinate | cytosol | 1.14.11.17 | 0000000.0.peg.379 | -
URDGLYCD: ureidoglycolate dehydrogenase | NAD+ + (-)-Ureidoglycolate -> H+ + NADH + Oxalureate | cytosol | 1.1.1.154 | 0000000.0.peg.537 | -
XYLI1: xylose isomerase | aldehydo-D-xylose <-> D-xylulose | cytosol | 5.3.1.5 | 0000000.0.peg.3680 | -
XYLK: xylulokinase | ATP + D-xylulose -> ADP + H+ + D-xylulose 5-phosphate(2-) | cytosol | 2.7.1.17 | 0000000.0.peg.3679 | -